AGORA2 Klebsiella pneumoniae subsp pneumoniae KPNIH11: Heme synthesis
Organism: Klebsiella pneumoniae subsp pneumoniae KPNIH11
9 reactions and 10 genes.
Reactions are grouped by the subsystem they have in other AGORA2 strains.

- Fe2+ + Protoporphyrin => 2 proton + Protoheme in the cytoplasm. Ferrochelatase, Cytosol, encoded by KPNIH11_RS23925.
- Farnesyl diphosphate + Water + Protoheme => Heme O + Diphosphate in the cytoplasm. Heme O synthase (EC 2.5.1.-), encoded by KPNIH11_RS23600.
- L-Glutamate 1-semialdehyde <=> 5-Amino-4-oxopentanoate in the cytoplasm. glutamate-1-semialdehyde aminotransferase (EC 5.4.3.8), encoded by KPNIH11_RS09545.
- 2 5-Amino-4-oxopentanoate => 2 Water + proton + Porphobilinogen in the cytoplasm. Porphobilinogen Synthase (EC 4.2.1.24), encoded by KPNIH11_RS23225 or WP_002917672.1.
- Water + 4 Porphobilinogen => Hydroxymethylbilane + 4 Ammonium in the cytoplasm. Hydroxymethylbilane Synthase (EC 2.5.1.61, 4.3.1.8), encoded by KPNIH11_RS06695.
- Hydroxymethylbilane => Water + Uroporphyrinogen III in the cytoplasm. Uroporphyrinogen-Iii Synthase (EC 4.2.1.75), encoded by WP_002883380.1 or KPNIH11_RS06690.
- 4 proton + Uroporphyrinogen III => 4 Carbon dioxide + Coproporphyrinogen III in the cytoplasm. Uroporphyrinogen Decarboxylase (Uroporphyrinogen Iii) (EC 4.1.1.37), encoded by KPNIH11_RS04215.
- Coproporphyrinogen III + 2 proton + O2 => 2 Carbon dioxide + 2 Water + Protoporphyrinogen IX in the cytoplasm. Coproporphyrinogen Oxidase (O2 Required) (EC 1.3.3.3), encoded by KPNIH11_RS26170.
- UroporphyrinogenI + 4 proton => 4 Carbon dioxide + Coproporphyrinogen I in the cytoplasm. uroporphyrinogen decarboxylase (uroporphyrinogen I) (EC 4.1.1.37), encoded by KPNIH11_RS04215.

Genes: KPNIH11_RS26170, KPNIH11_RS23925, KPNIH11_RS09545, KPNIH11_RS23600, KPNIH11_RS06695, KPNIH11_RS23225, WP_002917672.1, WP_002883380.1, KPNIH11_RS06690, KPNIH11_RS04215